Pathway: Alanine, aspartate and glutamate metabolism - Brucella sp. BO3
KEGG pathway brub00250
Organism: Brucella sp. BO3 (Prokaryotes > Bacteria > Alphaproteobacteria > Brucella)
The steps and any description are KEGG's general ones. This genome's genes are matched to them by orthology.
Only part of this genome's gene assignments is listed here.
Class: Metabolism > Amino acid metabolism

## Reactions
  L-Glutamate => 4-Aminobutanoate. L-Glutamate <=> 4-Aminobutanoate + CO2 (R00261, EC 4.1.1.15). Catalysed by glutamate decarboxylase: GRI33_15340.
  L-Glutamate <=> Ammonia + 2-Oxoglutarate. L-Glutamate + NADP+ + H2O <=> 2-Oxoglutarate + Ammonia + NADPH + H+ (R00248, EC 1.4.1.13). Catalysed by glutamate synthase (NADPH) large chain: gltB (GRI33_11380); glutamate synthase (NADPH) small chain: gltD (GRI33_11375).
  L-Glutamine + 2-Oxoglutarate => L-Glutamate. 2 L-Glutamate + NADP+ <=> L-Glutamine + 2-Oxoglutarate + NADPH + H+ (R00114, EC 1.4.1.13). Catalysed by glutamate synthase (NADPH) large chain: gltB; glutamate synthase (NADPH) small chain: gltD.
  L-Glutamine => Ammonia + L-Glutamate. L-Glutamine + H2O <=> L-Glutamate + Ammonia (R00256, EC 3.5.1.2, 6.3.5.5). Catalysed by glutaminase: glsA (GRI33_15330); carbamoyl-phosphate synthase large subunit: carB (GRI33_07190); carbamoyl-phosphate synthase small subunit: carA (GRI33_07170); phosphoribosylformylglycinamidine synthase subunit PurQ / glutaminase: purQ (GRI33_03820).
  L-Glutamine => Carbamoyl phosphate. 2 ATP + L-Glutamine + HCO3- + H2O <=> 2 ADP + Orthophosphate + L-Glutamate + Carbamoyl phosphate (R00575, EC 6.3.5.5). Catalysed by carbamoyl-phosphate synthase large subunit: carB; carbamoyl-phosphate synthase small subunit: carA.
  L-Glutamine => D-Glucosamine 6-phosphate. L-Glutamine + D-Fructose 6-phosphate <=> L-Glutamate + D-Glucosamine 6-phosphate (R00768, EC 2.6.1.16). Catalysed by glutamine---fructose-6-phosphate transaminase (isomerizing): glmS (GRI33_14145).
  (S)-1-Pyrroline-5-carboxylate <=> L-Glutamate. (S)-1-Pyrroline-5-carboxylate + NAD+ + 2 H2O <=> L-Glutamate + NADH + H+ (R00707, EC 1.2.1.88). Catalysed by RHH-type transcriptional regulator, proline utilization regulon repressor / proline dehydrogenase / delta 1-pyrroline-5-carboxylate dehydrogenase: putA (GRI33_13690).
  (S)-1-Pyrroline-5-carboxylate <=> L-Glutamate. (S)-1-Pyrroline-5-carboxylate + NADP+ + 2 H2O <=> L-Glutamate + NADPH + H+ (R00708, EC 1.2.1.88). Catalysed by RHH-type transcriptional regulator, proline utilization regulon repressor / proline dehydrogenase / delta 1-pyrroline-5-carboxylate dehydrogenase: putA.
  N-(L-Arginino)succinate => Fumarate. N-(L-Arginino)succinate <=> Fumarate + L-Arginine (R01086, EC 4.3.2.1). Catalysed by argininosuccinate lyase: argH (GRI33_09740).
